# RNA degradation - Streptomyces sp. TN58
KEGG pathway sttn03018
Organism: Streptomyces sp. TN58 (Prokaryotes > Bacteria > Actinomycetota > Streptomyces)
The steps and any description are KEGG's general ones. This genome's genes are matched to them by orthology.
Class: Genetic Information Processing > Folding, sorting and degradation

Genes:
  BSL84_11320: ribonuclease E [K08300; EC 3.1.26.12]
  BSL84_13340: phosphopyruvate hydratase [K01689; EC 4.2.1.11]
  BSL84_24510: polyribonucleotide nucleotidyltransferase [K00962; EC 2.7.7.8]
  BSL84_24910: recombinase RecQ [K03654; EC 5.6.2.4]
  BSL84_30695: ATP-dependent DNA helicase RecQ [K03654; EC 5.6.2.4]
  BSL84_22900: transcription termination factor Rho [K03628]
  BSL84_24550: RNase J family beta-CASP ribonuclease [K12574; EC 3.1.-.-]
  BSL84_16945: molecular chaperone DnaK [K04043]
  BSL84_15020: chaperonin GroL [K04077; EC 5.6.1.7]
  BSL84_20235: chaperonin GroL [K04077; EC 5.6.1.7]
  BSL84_15415: RNA degradosome polyphosphate kinase [K00937; EC 2.7.4.1]
  BSL84_01560: polyphosphate kinase 2 [K22468; EC 2.7.4.34]
  BSL84_17960: CCA tRNA nucleotidyltransferase [K00970; EC 2.7.7.19]
